One subsystem of YL58 (AGStecher/OMM12-Resource), a genome-scale metabolic model of Blautia producta: 6 reactions and 2 genes.

- 2-Oxoglutarate + L-Tryptophan ⇌ L-Glutamate + Indolepyruvate in the cytosol. L-Tryptophan:2-oxoglutarate aminotransferase (EC 2.6.1.1, 2.6.1.57, 2.6.1.27), encoded by QQQ92726_1.
- 2-Oxoglutarate + L-Phenylalanine ⇌ L-Glutamate + Phenylpyruvate in the cytosol. L-Phenylalanine:2-oxoglutarate aminotransferase (EC 2.6.1.1, 2.6.1.57, 2.6.1.27), encoded by QQQ92726_1.
- 2-Oxoglutarate + 5-Hydroxy-L-tryptophan ⇌ L-Glutamate + 5-Hydroxyindolepyruvate in the cytosol. 5-Hydroxy-L-tryptophan:2-oxoglutarate aminotransferase (EC 2.6.1.1, 2.6.1.57, 2.6.1.27), encoded by QQQ92726_1.
- H+ + Pretyrosine → H2O + CO2 + L-Phenylalanine in the cytosol. L-arogenate hydro-lyase (decarboxylating; L-phenylalanine-forming) (EC 4.2.1.51), encoded by QQQ92712_1.
- Chorismate → Prephenate in the cytosol. Chorismate pyruvatemutase (EC 5.4.99.5), encoded by QQQ92712_1.
- H+ + Prephenate → H2O + CO2 + Phenylpyruvate in the cytosol. prephenate hydro-lyase (decarboxylating; phenylpyruvate-forming) (EC 4.2.1.51), encoded by QQQ92712_1.

Genes: QQQ92726_1, QQQ92712_1

Subsystem: L-phenylalanine biosynthesis I